Pyridoxin (Vitamin B6) Biosynthesis in Porphyromonas gingivalis W83
Subsystem of Porphyromonas gingivalis W83 SEED model (ModelSEED/ProjectNotebooks), a genome-scale metabolic model of Porphyromonas gingivalis W83. It holds 6 reactions and 5 genes.

- H2O + NAD + D-Erythrose4-phosphate ⇌ NADH + 2 H+ + 4-Phosphoerythronate in the cytosol. D-erythrose 4-phosphate:NAD+ oxidoreductase (EC 1.2.1.72), encoded by peg.1821.
- 1-deoxy-D-xylulose5-phosphate + 3-Amino-2-oxopropyl phosphate → 2 H2O + Phosphate + 2 H+ + Pyridoxine phosphate in the cytosol. pyridoxine 5'-phosphate synthase (EC 2.6.99.2), encoded by peg.556.
- O2 + Pyridoxine phosphate → Pyridoxal phosphate + H2O2 in the cytosol. Pyridoxine 5-phosphate:oxygen oxidoreductase (deaminating) (EC 1.4.3.5), encoded by peg.1465.
- H2O + O2 + Pyridoxamine phosphate → NH3 + Pyridoxal phosphate + H2O2 in the cytosol. Pyridoxamine-5'-phosphate:oxygen oxidoreductase (deaminating) (EC 1.4.3.5), encoded by peg.1465.
- NAD + 4-(Phosphonooxy)-threonine ⇌ NADH + H+ + 2-Amino-3-oxo-4-phosphonooxybutyrate in the cytosol. NAD-dependent threonine 4-phosphate dehydrogenase (EC 1.1.1.262), encoded by peg.1770.
- 2-Oxoglutarate + 4-(Phosphonooxy)-threonine ⇌ L-Glutamate + 2-Oxo-3-hydroxy-4-phosphobutanoate in the cytosol. O-Phospho-4-hydroxy-L-threonine:2-oxoglutarate aminotransferase (EC 2.6.1.52), encoded by peg.1100.

Genes: peg.1821, peg.556, peg.1465, peg.1770, peg.1100